AGORA2 Escherichia coli 2730350: Sphingolipid metabolism
Organism: Escherichia coli 2730350
10 reactions and 7 genes.

reaction | equation | compartment | EC | gene rule | PMID
AGAGGCERH: N-Acetyl-D-galactosaminyl-(N-acetylneuraminyl)-D-galactosyl-D-glucosylceramide Hydrolase | N-Acetyl-D-galactosaminyl-1,4-beta-N-acetylneuraminyl-2,3-alpha-D- galactosyl-1,4-beta-D-glucosylceramide + Water <-> N-acetylneuraminate + GA2 | cytosol | - | WP_001740518.1 | -
DGALGCH: (N-Acetylneuraminyl)-D-galactosyl-D-glucosylceramide hydrolase | beta-D-Galactosyl-1,4-beta-D-glucosylceramide + N-acetylneuraminate <-> alpha-N-acetylneuraminosyl-(2->3)-beta-D-galactosyl-(1->4)-beta-D-glucosylceramide(1-) + Water | cytosol | - | WP_001740518.1 | -
BGBGCGH: beta-D-Galactosyl-1,4-beta-D-glucosylceramide galactohydrolase | beta-D-Galactosyl-1,4-beta-D-glucosylceramide + Water <-> D-Galactose + D-glucosyl-N-acylsphingosine | cytosol | - | EC2730350_RS01560 or WP_001391070.1 | -
BGSLGCGH: beta-D-Galactosyl-1,4-beta-D-glucosylceramide galactohydrolase | beta-D-Galactosyl-1,4-beta-D-glucosylceramide + Water <-> beta D-Galactose + D-glucosyl-N-acylsphingosine | cytosol | - | EC2730350_RS01560 or WP_001391070.1 | -
NEU21: Sialidase, Cytosol (Neu2) | N-acetylneuraminosyl-D-galactosyl-N-acetyl-D-galactosaminyl-(N-acetylneuraminosyl)-D-galactosyl-D-glucosylceramide dianion + Water -> N-acetylneuraminate + ganglioside GM1 | cytosol | - | WP_001740518.1 | -
SERPT: Serine C-Palmitoyltransferase | proton + Palmitoyl-CoA (n-C16:0CoA) + L-serine -> (2S)-1-hydroxy-3-oxooctadecan-2-aminium + Carbon dioxide + Coenzyme A | cytosol | 2.3.1.50 | WP_001392929.1 | -
r0788: S-Adenosyl-L-Methionine:Methylethanolamine Phosphate N-Methyltransferase | N-methylethanolaminium phosphate(1-) + S-Adenosyl-L-methionine <-> Phosphodimethylethanolamine + S-Adenosyl-L-homocysteine + 2 proton | cytosol | 2.1.1.103 | WP_001392890.1 | -
r0789: S-Adenosyl-L-Methionine:Phosphodimethylethanolamine N-Methyltransferase | Phosphodimethylethanolamine + S-Adenosyl-L-methionine <-> S-Adenosyl-L-homocysteine + choline phosphate(1-) | cytosol | 2.1.1.103 | WP_001392890.1 | -
HMR_0795: Sphingomyelin Phosphodiesterase | Water + sphingomyelin betaine -> choline phosphate(1-) + N-acylsphingosine + proton | cytosol | 3.1.4.12 | EC2730350_RS22070 | -
SMS: Sphingomyelin Synthase (Homo Sapiens) | N-acylsphingosine + Phosphatidylcholine -> diglyceride + sphingomyelin betaine | cytosol | - | WP_000461657.1 | -

Genes: WP_001740518.1, EC2730350_RS01560, WP_001391070.1, EC2730350_RS22070, WP_001392929.1, WP_000461657.1, WP_001392890.1